One subsystem of E. coli iJR904 (bioasp/meneco-pp), a genome-scale metabolic model of an organism or community that the file does not name: 12 reactions.
The model file names no subsystems; reactions are grouped by the subsystem or pathway that their identifiers have in BiGG, VMH, KEGG or MetaCyc, so a group may be only a fragment of its pathway.

- Cys Gly C5H10N2O3S + H2O -> cys-L + Glycine in the cytosol. Alanyl aminopeptidase (cys-gly) (EC 3.4.11.1, 3.4.11.2, 3.4.11.23), no gene assigned.
- cys-L + H2O -> Pyruvate + Hydrogen sulfide + Ammonium in the cytosol. Cysteine Desulfhydrase (EC 4.4.1.1, 4.4.1.28, 4.4.1.8), no gene assigned.
- O-Acetyl-L-serine + Hydrogen sulfide -> Acetate + H+ + cys-L in the cytosol. Cysteine synthase (EC 2.5.1.47, 2.5.1.65), no gene assigned.
- cys-D + H2O -> Pyruvate + Hydrogen sulfide + Ammonium in the cytosol. D-cysteine desulfhydrase (EC 4.4.1.15), no gene assigned.
- 3-Sulfino-L-alanine + 2 H+ -> ala-L + Sulfur dioxide in the cytosol. L-cysteine sulfinic acid desulfurase (EC 4.1.1.12, 4.4.1.1), no gene assigned.
- Hydrogen cyanide + Mercaptopyruvate -> Pyruvate + Thiocyanate + H+ in the cytosol. 3-mercaptopyruvate sulfurtransferase (EC 2.8.1.2), no gene assigned.
- ATP C10H12N5O13P3 + GTP C10H12N5O14P3 + H2O + Sulfate -> Diphosphate + Phosphate + GDP C10H12N5O11P2 + Adenosine 5'-phosphosulfate in the cytosol. Sulfate adenyltransferase (EC 2.7.7.4), no gene assigned.
- Adenosine 5'-phosphosulfate + ATP C10H12N5O13P3 -> ADP C10H12N5O10P2 + H+ + 3'-Phosphoadenylyl sulfate in the cytosol. Adenylyl-sulfate kinase (EC 2.7.1.25), no gene assigned.
- 3'-Phosphoadenylyl sulfate + Reduced thioredoxin -> Sulfite + 2 H+ + Oxidized thioredoxin + Adenosine 3',5'-bisphosphate in the cytosol. Phosphoadenylyl-sulfate reductase (thioredoxin) (EC 1.8.4.8), no gene assigned.
- H2O + Adenosine 3',5'-bisphosphate -> Phosphate + AMP C10H12N5O7P in the cytosol. 3',5'-bisphosphate nucleotidase (EC 3.1.3.7, 3.1.3.97), no gene assigned.
- Glutaredoxin (reduced) + 3'-Phosphoadenylyl sulfate -> Sulfite + 2 H+ + Adenosine 3',5'-bisphosphate + Glutaredoxin (oxidized) in the cytosol. Phosphoadenylyl-sulfate reductase (glutaredoxin) (EC 1.8.4.8), no gene assigned.
- Acetyl-CoA + ser-L <-> O-Acetyl-L-serine + Coenzyme A in the cytosol. Serine O-acetyltransferase (EC 2.3.1.30), no gene assigned.

Subsystem: Cysteine Metabolism